Folate biosynthesis in Massilia sp. BSC265
Subsystem of 1549812.0 (lanl/friendlyNets), a genome-scale metabolic model of Massilia sp. BSC265. It holds 17 reactions and 19 genes.
The model file names no subsystems; reactions are grouped by the subsystem or pathway that their identifiers have in BiGG, VMH, KEGG or MetaCyc, so a group may be only a fragment of its pathway.

reaction | equation | compartment | EC | gene rule | PMID
rxn01313_c0: 5,6,7,8-tetrahydrobiopterin:NAD+ oxidoreductase | Dihydrobiopterin + NADH + H+ ⇌ Tetrahydrobiopterin + NAD | cytosol | 1.5.1.34, 1.6.99.7 | KFI05272.1 | -
rxn01314_c0: 5,6,7,8-tetrahydrobiopterin:NADP+ oxidoreductase | NADPH + H+ + Dihydrobiopterin ⇌ NADP + Tetrahydrobiopterin | cytosol | 1.5.1.34 | KFI05272.1 | -
rxn01257_c0: chorismate:L-glutamine aminotransferase | L-Glutamine + Chorismate ⇌ L-Glutamate + ADC | cytosol | 2.6.1.85 | KFI05216.1 or KFI09055.1 | -
rxn01603_c0: 7,8-dihydropteroate:L-glutamate ligase (ADP-forming) | ATP + L-Glutamate + Dihydropteroate → ADP + Phosphate + H+ + Dihydrofolate | cytosol | 6.3.2.12, 6.3.2.17 | KFI06852.1 and KFI06852.1 | -
rxn00689_c0: Tetrahydrofolate:L-glutamate gamma-ligase (ADP-forming) | ATP + L-Glutamate + Tetrahydrofolate → THF-L-glutamate + ADP + Phosphate + H+ | cytosol | 6.3.2.17 | KFI06852.1 | -
rxn03841_c0: 4-amino-4-deoxychorismate pyruvate-lyase | ADC → Pyruvate + H+ + ABEE | cytosol | 4.1.3.38 | KFI05216.1 | -
rxn02201_c0: 2-amino-4-hydroxy-6-hydroxymethyl-7,8-dihydropteridine-diphosphate:4-aminobenzoate 2-amino-4-hydroxydihydropteridine-6-methenyltransferase | ABEE + 2-Amino-4-hydroxy-6-hydroxymethyl-7-8-dihydropteridinediphosphate → PPi + H+ + Dihydropteroate | cytosol | 2.5.1.15 | KFI06046.1 or KFI05733.1 | -
rxn02200_c0: 2-amino-4-hydroxy-6-hydroxymethyl-7,8-dihydropteridine:4-aminobenzoate 2-amino-4-hydroxydihydropteridine-6-methenyltransferase | ABEE + 6-hydroxymethyl dihydropterin ⇌ H2O + Dihydropteroate | cytosol | 2.5.1.15 | KFI06046.1 or KFI05733.1 | -
rxn00302_c0: GTP 8,9-hydrolase | H2O + GTP → Formamidopyrimidine nucleoside triphosphate | cytosol | 3.5.4.16 | KFI05431.1 | -
rxn03419_c0: formamidopyrimidine nucleoside triphosphate amidohydrolase | Formamidopyrimidine nucleoside triphosphate + H2O ⇌ 2,5-Diaminopyrimidine nucleoside triphosphate + Formate + H+ | cytosol | 3.5.4.16 | KFI05431.1 | -
rxn03421_c0: 2,5-Diaminopyrimidine nucleoside triphosphate mutase | 2,5-Diaminopyrimidine nucleoside triphosphate ⇌ 2,5-Diamino-6-(5'-triphosphoryl-3',4'-trihydroxy-2'-oxopentyl)- amino-4-oxopyrimidine | cytosol | 3.5.4.16 | KFI05431.1 | -
rxn03174_c0: 2-Amino-4-hydroxy-6-(erythro-1,2,3-trihydroxypropyl) dihydropteridine triphosphate hydrolase | 2,5-Diamino-6-(5'-triphosphoryl-3',4'-trihydroxy-2'-oxopentyl)- amino-4-oxopyrimidine → H2O + 7,8-Dihydroneopterin 3'-triphosphate | cytosol | 3.5.4.16 | KFI05431.1 | -
rxn03173_c0: Dihydroneopterin triphosphate pyrophosphatase | 7,8-Dihydroneopterin 3'-triphosphate + H2O → Dihydroneopterin phosphate + PPi + 2 H+ | cytosol | 3.6.1.-, 3.6.1.67 | KFI06316.1 | -
rxn03167_c0: 2-Amino-4-hydroxy-6-(erythro-1,2,3-trihydroxypropyl) dihydropteridine triphosphate phosphohydrolase (alkaline optimum) | 3 H2O + 7,8-Dihydroneopterin 3'-triphosphate → 3 Phosphate + 3 H+ + Dihydroneopterin | cytosol | 3.1.3.1 | KFI05599.1 or KFI05390.1 or KFI08862.1 or KFI05886.1 or KFI07438.1 or KFI08680.1 or KFI08583.1 or KFI05885.1 or KFI05542.1 | -
rxn02504_c0: 2-amino-4-hydroxy-6-(D-erythro-1,2,3-trihydroxypropyl)-7,8-dihydropteridine glycolaldehyde-lyase | Dihydroneopterin ⇌ Glycolaldehyde + 6-hydroxymethyl dihydropterin | cytosol | 4.1.2.25 | KFI07976.1 | -
rxn02503_c0: ATP:2-amino-4-hydroxy-6-hydroxymethyl-7,8-dihydropteridine 6'-pyrophosphotransferase | ATP + 6-hydroxymethyl dihydropterin → AMP + H+ + 2-Amino-4-hydroxy-6-hydroxymethyl-7-8-dihydropteridinediphosphate | cytosol | 2.7.6.3 | KFI06046.1 | -
rxn07436_c0: 7-aminomethyl-7-carbaguanine:NADP+ oxidoreductase | Base Q + 2 NADP ⇌ 7-Cyano-7-deazaguanine + 2 NADPH + 3 H+ | cytosol | 1.7.1.13 | KFI07995.1 | -